# Biosynthesis of secondary metabolites - Ostrea edulis (European flat oyster) (part 1 of 2)
KEGG pathway oed01110
Organism: Ostrea edulis (European flat oyster) (Eukaryotes > Animals > other Protostomes > Mollusks)
Projected from a reference pathway through KEGG orthologs, so not all of it need apply to this organism.
Class: Pathway map

C10-C20 isoprenoid biosynthesis, non-plant eukaryotes (module M00367, complete in this genome):
1) Dimethylallyl diphosphate + Isopentenyl diphosphate <=> Geranyl diphosphate. Dimethylallyl diphosphate + Isopentenyl diphosphate <=> Diphosphate + Geranyl diphosphate (R01658, EC 2.5.1.1). Catalysed by farnesyl diphosphate synthase: 125646592; geranylgeranyl diphosphate synthase, type III: 125671177.
2) Geranyl diphosphate + Isopentenyl diphosphate <=> trans,trans-Farnesyl diphosphate. Geranyl diphosphate + Isopentenyl diphosphate <=> Diphosphate + trans,trans-Farnesyl diphosphate (R02003, EC 2.5.1.10). Catalysed by farnesyl diphosphate synthase: 125646592; geranylgeranyl diphosphate synthase, type III: 125671177.
3) trans,trans-Farnesyl diphosphate + Isopentenyl diphosphate <=> Geranylgeranyl diphosphate. trans,trans-Farnesyl diphosphate + Isopentenyl diphosphate <=> Diphosphate + Geranylgeranyl diphosphate (R02061, EC 2.5.1.29). Catalysed by geranylgeranyl diphosphate synthase, type III: 125671177.

Photorespiration (module M00532, partly present):
1) D-Ribulose 1,5-bisphosphate <=> 2-Phosphoglycolate + 3-Phospho-D-glycerate. Reaction R03140. No gene is listed for this step.
2) 2-Phosphoglycolate <=> Glycolate. 2-Phosphoglycolate + H2O <=> Glycolate + Orthophosphate (R01334, EC 3.1.3.18). Catalysed by phosphoglycolate phosphatase: 125674081, 125675996.
3) Glycolate + Oxygen <=> Glyoxylate + Hydrogen peroxide. Reaction R00475. No gene is listed for this step.
4) Hydrogen peroxide <=> Oxygen. 2 Hydrogen peroxide <=> Oxygen + 2 H2O (R00009, EC 1.11.1.6). Catalysed by catalase: 125673004, 125674405.
5) From the product of step 3: Glyoxylate + L-Glutamate <=> 2-Oxoglutarate + Glycine. Glycine + 2-Oxoglutarate <=> Glyoxylate + L-Glutamate (R00372, EC 2.6.1.44). Catalysed by alanine-glyoxylate transaminase / (R)-3-amino-2-methylpropionate-pyruvate transaminase: 125667419; alanine-glyoxylate transaminase / serine-glyoxylate transaminase / serine-pyruvate transaminase: 125646124.
- Alternative to step 5: Glyoxylate => Glycine. L-Alanine + Glyoxylate <=> Pyruvate + Glycine (R00369, EC 2.6.1.44). Catalysed by alanine-glyoxylate transaminase / (R)-3-amino-2-methylpropionate-pyruvate transaminase: 125667419; alanine-glyoxylate transaminase / serine-glyoxylate transaminase / serine-pyruvate transaminase: 125646124.
6) Glycine <=> L-Serine. 5,10-Methylenetetrahydrofolate + Glycine + H2O <=> Tetrahydrofolate + L-Serine (R00945, EC 2.1.2.1). Catalysed by glycine hydroxymethyltransferase: 125646235, 125669693.
7) L-Serine + Glyoxylate <=> Hydroxypyruvate + Glycine (R00588, EC 2.6.1.45). Catalysed by alanine-glyoxylate transaminase / serine-glyoxylate transaminase / serine-pyruvate transaminase: 125646124.
8) Hydroxypyruvate <=> D-Glycerate. D-Glycerate + NAD+ <=> Hydroxypyruvate + NADH + H+ (R01388, EC 1.1.1.81). Catalysed by glyoxylate/hydroxypyruvate reductase: 125681566, 125681895, 125683420, 125683427, 125683439. Alternatively: D-Glycerate + NADP+ <=> Hydroxypyruvate + NADPH + H+ (R01392, EC 1.1.1.79, 1.1.1.81). Catalysed by glyoxylate/hydroxypyruvate reductase: 125681566, 125681895, 125683420, 125683427, 125683439.
9) D-Glycerate <=> 3-Phospho-D-glycerate. Reaction R01514. No gene is listed for this step.
10) From the product of step 7: Glycine <=> Ammonia. Glycine + Tetrahydrofolate + NAD+ <=> 5,10-Methylenetetrahydrofolate + Ammonia + CO2 + NADH + H+ (R01221, EC 1.4.1.27). Catalysed by dihydrolipoyl dehydrogenase: 125655615; glycine cleavage system T protein (aminomethyltransferase): 125654428; glycine cleavage system H protein: 125666597.

Heme biosynthesis, plants and bacteria, glutamate => heme (module M00121, partly present):
1) L-Glutamate <=> L-Glutamyl-tRNA(Glu). tRNA(Glu) + L-Glutamate + ATP <=> L-Glutamyl-tRNA(Glu) + Diphosphate + AMP (R05578, EC 6.1.1.17). Catalysed by glutamyl-tRNA synthetase: 125658917; bifunctional glutamyl/prolyl-tRNA synthetase: 125650346.
2) L-Glutamyl-tRNA(Glu) <=> (S)-4-Amino-5-oxopentanoate. Reaction R04109. No gene is listed for this step.
3) (S)-4-Amino-5-oxopentanoate <=> 5-Aminolevulinate. Reaction R02272. No gene is listed for this step.
4) 5-Aminolevulinate <=> Porphobilinogen. 2 5-Aminolevulinate <=> Porphobilinogen + 2 H2O (R00036, EC 4.2.1.24). Catalysed by porphobilinogen synthase: 125678535.
5) Porphobilinogen <=> Hydroxymethylbilane. 4 Porphobilinogen + H2O <=> Hydroxymethylbilane + 4 Ammonia (R00084, EC 2.5.1.61). Catalysed by hydroxymethylbilane synthase: 125665713, 125681187.
6) Hydroxymethylbilane <=> Uroporphyrinogen III. Hydroxymethylbilane <=> Uroporphyrinogen III + H2O (R03165, EC 4.2.1.75). Catalysed by uroporphyrinogen-III synthase: 125657765.
7) Uroporphyrinogen III <=> Coproporphyrinogen III. Reaction R03197. No gene is listed for this step.
8) Coproporphyrinogen III <=> Protoporphyrinogen IX. Coproporphyrinogen III + Oxygen <=> Protoporphyrinogen IX + 2 CO2 + 2 H2O (R03220, EC 1.3.3.3). Catalysed by coproporphyrinogen III oxidase: 125675555.
9) Protoporphyrinogen IX <=> Protoporphyrin. Protoporphyrinogen IX + 3 Oxygen <=> Protoporphyrin + 3 Hydrogen peroxide (R03222, EC 1.3.3.4). Catalysed by protoporphyrinogen/coproporphyrinogen III oxidase: 125659196.
10) Protoporphyrin <=> Heme. Protoporphyrin + Fe2+ <=> Heme + 2 H+ (R00310, EC 4.98.1.1). Catalysed by protoporphyrin/coproporphyrin ferrochelatase: 125662127.

C5 isoprenoid biosynthesis, mevalonate pathway (module M00095, partly present):
1) Acetyl-CoA <=> Acetoacetyl-CoA. 2 Acetyl-CoA <=> CoA + Acetoacetyl-CoA (R00238, EC 2.3.1.16, 2.3.1.9). Catalysed by acetyl-CoA C-acetyltransferase: 125673615, 125675776; acetyl-CoA acyltransferase 2: 125648424; acetyl-CoA acyltransferase: 125668231; acetyl-CoA acyltransferase 1: 125665909.
2) Acetoacetyl-CoA + Acetyl-CoA <=> (S)-3-Hydroxy-3-methylglutaryl-CoA. (S)-3-Hydroxy-3-methylglutaryl-CoA + CoA <=> Acetyl-CoA + H2O + Acetoacetyl-CoA (R01978, EC 2.3.3.10). Catalysed by hydroxymethylglutaryl-CoA synthase: 125671704.
3) (S)-3-Hydroxy-3-methylglutaryl-CoA <=> (R)-Mevalonate. (R)-Mevalonate + CoA + 2 NADP+ <=> (S)-3-Hydroxy-3-methylglutaryl-CoA + 2 NADPH + 2 H+ (R02082, EC 1.1.1.34). Catalysed by hydroxymethylglutaryl-CoA reductase (NADPH): 125650996.
4) (R)-Mevalonate <=> (R)-5-Phosphomevalonate. Reaction R02245. No gene is listed for this step.
5) (R)-5-Phosphomevalonate <=> (R)-5-Diphosphomevalonate. ATP + (R)-5-Phosphomevalonate <=> ADP + (R)-5-Diphosphomevalonate (R03245, EC 2.7.4.2). Catalysed by phosphomevalonate kinase: 125651744.
6) (R)-5-Diphosphomevalonate <=> Isopentenyl diphosphate. ATP + (R)-5-Diphosphomevalonate <=> ADP + Orthophosphate + Isopentenyl diphosphate + CO2 (R01121, EC 4.1.1.33). Catalysed by diphosphomevalonate decarboxylase: 125672612.
7) Isopentenyl diphosphate <=> Dimethylallyl diphosphate (R01123, EC 5.3.3.2). Catalysed by isopentenyl-diphosphate Delta-isomerase: 125666025.

Glyoxylate cycle (module M00012, partly present):
1) Acetyl-CoA + Oxaloacetate <=> Citrate. Citrate + CoA <=> Acetyl-CoA + H2O + Oxaloacetate (R00351, EC 2.3.3.1). Catalysed by citrate synthase: 125666250.
2) Citrate <=> cis-Aconitate. Citrate <=> cis-Aconitate + H2O (R01325, EC 4.2.1.3). Catalysed by aconitate hydratase: 125661323, 130053934.
3) cis-Aconitate <=> Isocitrate. Isocitrate <=> cis-Aconitate + H2O (R01900, EC 4.2.1.3). Catalysed by aconitate hydratase: 125661323, 130053934.
4) Isocitrate <=> Glyoxylate. Reaction R00479. No gene is listed for this step.
5) Acetyl-CoA + Glyoxylate => (S)-Malate. Reaction R00472 or R00473 then R10612. No gene is listed for this step.
6) (S)-Malate <=> Oxaloacetate. (S)-Malate + NAD+ <=> Oxaloacetate + NADH + H+ (R00342, EC 1.1.1.37). Catalysed by malate dehydrogenase: 125652736; malate dehydrogenase: 125674369.

Ornithine-ammonia cycle (module M00978, partly present):
1) Ammonia <=> L-Glutamine. ATP + L-Glutamate + Ammonia <=> ADP + Orthophosphate + L-Glutamine (R00253, EC 6.3.1.2). Catalysed by glutamine synthetase: 125677243, 125680374, 125682073, 125682074.
2) L-Glutamine <=> Carbamoyl phosphate. 2 ATP + L-Glutamine + HCO3- + H2O <=> 2 ADP + Orthophosphate + L-Glutamate + Carbamoyl phosphate (R00575, EC 6.3.5.5). Catalysed by carbamoyl-phosphate synthase / aspartate carbamoyltransferase / dihydroorotase: 125660475.
3) Carbamoyl phosphate <=> L-Citrulline. Reaction R01398. No gene is listed for this step.
4) L-Citrulline <=> N-(L-Arginino)succinate. ATP + L-Citrulline + L-Aspartate <=> AMP + Diphosphate + N-(L-Arginino)succinate (R01954, EC 6.3.4.5). Catalysed by argininosuccinate synthase: 125679669.
5) N-(L-Arginino)succinate <=> L-Arginine. N-(L-Arginino)succinate <=> Fumarate + L-Arginine (R01086, EC 4.3.2.1). Catalysed by argininosuccinate lyase: 125670270.
6) L-Arginine <=> CO2 + Ammonia. Reaction R13308. No gene is listed for this step.

Further reactions:
- 4alpha-Methylfecosterol <=> 24-Methylenelophenol (R07484, EC 5.3.3.5). Catalysed by cholestenol Delta-isomerase: 125653467.
- Delta7-Avenasterol <=> 5-Dehydroavenasterol. Delta7-Avenasterol + 2 Ferrocytochrome b5 + Oxygen + 2 H+ <=> 5-Dehydroavenasterol + 2 Ferricytochrome b5 + 2 H2O (R07486, EC 1.14.19.20). Catalysed by Delta7-sterol 5-desaturase: 125646238, 125646239, 125682600.
- 5-Dehydroavenasterol <=> Isofucosterol (R07487, EC 1.3.1.21). Catalysed by 7-dehydrocholesterol reductase: 125671251.
- Isofucosterol <=> beta-Sitosterol. Isofucosterol + NADPH + H+ <=> beta-Sitosterol + NADP+ (R07488, EC 1.3.1.-). Catalysed by Delta24-sterol reductase: 125668364.
- Episterol <=> 5-Dehydroepisterol. Episterol + 2 Ferrocytochrome b5 + Oxygen + 2 H+ <=> 5-Dehydroepisterol + 2 Ferricytochrome b5 + 2 H2O (R07491, EC 1.14.19.20). Catalysed by Delta7-sterol 5-desaturase: 125646238, 125646239, 125682600.
- 5-Dehydroepisterol <=> 24-Methylenecholesterol (R07492, EC 1.3.1.21). Catalysed by 7-dehydrocholesterol reductase: 125671251.
- 24-Methylenecholesterol <=> Campesterol. 24-Methylenecholesterol + NADPH + H+ <=> Campesterol + NADP+ (R07493, EC 1.3.1.-). Catalysed by Delta24-sterol reductase: 125668364.
- 4,4-Dimethyl-5alpha-cholesta-8,14,24-trien-3beta-ol <=> 14-Demethyllanosterol. 14-Demethyllanosterol + NADP+ <=> 4,4-Dimethyl-5alpha-cholesta-8,14,24-trien-3beta-ol + NADPH + H+ (R05639, EC 1.3.1.70). Catalysed by Delta14-sterol reductase (lamin-B receptor): 125649088, 130051729.
- 3-Keto-4-methylzymosterol <=> 4alpha-Methylzymosterol. 3-Keto-4-methylzymosterol + NADPH + H+ <=> 4alpha-Methylzymosterol + NADP+ (R07495, EC 1.1.1.270). Catalysed by 17beta-estradiol 17-dehydrogenase / 3beta-hydroxysteroid 3-dehydrogenase: 125683102.
- Zymosterone <=> Zymosterol. Zymosterone + NADPH + H+ <=> Zymosterol + NADP+ (R12405, EC 1.1.1.270). Catalysed by 17beta-estradiol 17-dehydrogenase / 3beta-hydroxysteroid 3-dehydrogenase: 125683102.
- OPC8-CoA <=> trans-2-Enoyl-OPC8-CoA. OPC8-CoA + FAD <=> trans-2-Enoyl-OPC8-CoA + FADH2 (R07888, EC 1.3.3.6). Catalysed by acyl-CoA oxidase: 125646276, 125654647, 125664956, 125683853, 125683854, 125683855.
- 3-Oxo-OPC8-CoA <=> OPC6-CoA. OPC6-CoA + Acetyl-CoA <=> CoA + 3-Oxo-OPC8-CoA (R07891, EC 2.3.1.16). Catalysed by acetyl-CoA acyltransferase 1: 125665909.
- OPC6-CoA <=> trans-2-Enoyl-OPC6-CoA. OPC6-CoA + FAD <=> trans-2-Enoyl-OPC6-CoA + FADH2 (R07892, EC 1.3.3.6). Catalysed by acyl-CoA oxidase: 125646276, 125654647, 125664956, 125683853, 125683854, 125683855.
- 3-Oxo-OPC6-CoA <=> OPC4-CoA. OPC4-CoA + Acetyl-CoA <=> CoA + 3-Oxo-OPC6-CoA (R07895, EC 2.3.1.16). Catalysed by acetyl-CoA acyltransferase 1: 125665909.
- OPC4-CoA <=> trans-2-Enoyl-OPC4-CoA. OPC4-CoA + FAD <=> trans-2-Enoyl-OPC4-CoA + FADH2 (R07896, EC 1.3.3.6). Catalysed by acyl-CoA oxidase: 125646276, 125654647, 125664956, 125683853, 125683854, 125683855.
- 3-Oxo-OPC4-CoA <=> (+)-7-Isojasmonic acid CoA. (+)-7-Isojasmonic acid CoA + Acetyl-CoA <=> CoA + 3-Oxo-OPC4-CoA (R07899, EC 2.3.1.16). Catalysed by acetyl-CoA acyltransferase 1: 125665909.
- 4-Coumarate <=> p-Coumaroyl-CoA. ATP + 4-Coumarate + CoA <=> AMP + Diphosphate + p-Coumaroyl-CoA (R01616, EC 6.2.1.12). Catalysed by 4-coumarate--CoA ligase: 125650259.
- 3-Methyl-2-oxobutanoic acid <=> L-Valine. L-Valine + 2-Oxoglutarate <=> 3-Methyl-2-oxobutanoic acid + L-Glutamate (R01214, EC 2.6.1.42). Catalysed by branched-chain amino acid aminotransferase: 125683015.
- (S)-3-Methyl-2-oxopentanoic acid <=> L-Isoleucine. L-Isoleucine + 2-Oxoglutarate <=> (S)-3-Methyl-2-oxopentanoic acid + L-Glutamate (R02199, EC 2.6.1.42). Catalysed by branched-chain amino acid aminotransferase: 125683015.
- Riboflavin <=> FMN. ATP + Riboflavin <=> ADP + FMN (R00549, EC 2.7.1.26). Catalysed by riboflavin kinase: 125660946.
- FMN <=> FAD. ATP + FMN <=> Diphosphate + FAD (R00161, EC 2.7.7.2). Catalysed by FAD synthetase: 125647480.
- 4-Hydroxybenzoate + all-trans-Polyprenyl diphosphate <=> 4-Hydroxy-3-polyprenylbenzoate. all-trans-Polyprenyl diphosphate + 4-Hydroxybenzoate <=> 4-Hydroxy-3-polyprenylbenzoate + Diphosphate (R05000, EC 2.5.1.39). Catalysed by 4-hydroxybenzoate polyprenyltransferase: 125654793.
- 2-Methoxy-6-all-trans-polyprenyl-1,4-benzoquinol <=> 5-Methoxy-2-methyl-3-(all-trans-polyprenyl)benzene-1,4-diol. S-Adenosyl-L-methionine + 2-Methoxy-6-all-trans-polyprenyl-1,4-benzoquinol <=> S-Adenosyl-L-homocysteine + 5-Methoxy-2-methyl-3-(all-trans-polyprenyl)benzene-1,4-diol (R09737, EC 2.1.1.201). Catalysed by 2-methoxy-6-polyprenyl-1,4-benzoquinol methylase: 125649553.
- 5-Methoxy-2-methyl-3-(all-trans-polyprenyl)benzene-1,4-diol <=> 3-Demethylubiquinol. 5-Methoxy-2-methyl-3-(all-trans-polyprenyl)benzene-1,4-diol + Reduced acceptor + Oxygen <=> 3-Demethylubiquinol + Acceptor + H2O (R12067, EC 1.14.99.60). Catalysed by 3-demethoxyubiquinol 3-hydroxylase: 125668131.
- (22S)-22-Hydroxycampest-4-en-3-one <=> 22alpha-Hydroxy-5alpha-campestan-3-one. (22S)-22-Hydroxycampest-4-en-3-one + NADPH + H+ <=> 22alpha-Hydroxy-5alpha-campestan-3-one + NADP+ (R07447, EC 1.3.1.22). Catalysed by steroid 5-alpha-reductase: 125661906.
- D-Fructose 6-phosphate <=> D-Mannose 6-phosphate. D-Mannose 6-phosphate <=> D-Fructose 6-phosphate (R00772, EC 5.3.1.8). Catalysed by mannose-6-phosphate isomerase: 125658750.
- D-Mannose 1-phosphate <=> GDP-mannose. GTP + D-Mannose 1-phosphate <=> Diphosphate + GDP-mannose (R00885, EC 2.7.7.13). Catalysed by mannose-1-phosphate guanylyltransferase: 125681017, 130048325.
- L-Galactose <=> L-Galactono-1,4-lactone. L-Galactose + NAD+ <=> L-Galactono-1,4-lactone + NADH + H+ (R07675, EC 1.1.1.122). Catalysed by D-threo-aldose 1-dehydrogenase: 125682949.
- Glycine <=> 5-Aminolevulinate. Succinyl-CoA + Glycine <=> 5-Aminolevulinate + CoA + CO2 (R00830, EC 2.3.1.37). Catalysed by 5-aminolevulinate synthase: 125655625.
- L-Methionine <=> S-Adenosyl-L-methionine. Orthophosphate + Diphosphate + S-Adenosyl-L-methionine <=> ATP + L-Methionine + H2O (R00177, EC 2.5.1.6). Catalysed by S-adenosylmethionine synthetase: 125669268, 125681367, 130046411.
- meso-2,6-Diaminoheptanedioate <=> L-Lysine. meso-2,6-Diaminoheptanedioate <=> L-Lysine + CO2 (R00451, EC 4.1.1.20). Catalysed by diaminopimelate decarboxylase: 125651883.
- Phosphoenolpyruvate <=> 3-Phosphonopyruvate (R00661, EC 5.4.2.9). Catalysed by phosphoenolpyruvate phosphomutase: 125656041.
- 3-Phosphonopyruvate <=> Phosphonoacetaldehyde. 3-Phosphonopyruvate <=> Phosphonoacetaldehyde + CO2 (R04053, EC 4.1.1.82). Catalysed by phosphonopyruvate decarboxylase: 125646416.
- L-Tryptophan <=> Tryptamine. L-Tryptophan <=> Tryptamine + CO2 (R00685, EC 4.1.1.105, 4.1.1.28). Catalysed by aromatic-L-amino-acid/L-tryptophan decarboxylase: 125645967, 125647889, 125680273.
- Amylose <=> Starch (R02110, EC 2.4.1.18). Catalysed by 1,4-alpha-glucan branching enzyme: 125646424.
- L-Aspartate <=> beta-Alanine. L-Aspartate <=> beta-Alanine + CO2 (R00489, EC 4.1.1.11, 4.1.1.15). Catalysed by glutamate decarboxylase: 125678747; sulfinoalanine decarboxylase / aspartate 1-decarboxylase: 125646540, 125649507, 125664109.
- Phenylpyruvate <=> L-Phenylalanine. L-Phenylalanine + 2-Oxoglutarate <=> Phenylpyruvate + L-Glutamate (R00694, EC 2.6.1.1, 2.6.1.5). Catalysed by tyrosine aminotransferase: 125675857; aspartate aminotransferase, cytoplasmic: 125657642; aspartate aminotransferase, mitochondrial: 125667022.
- O-Acetyl-L-serine + Hydrogen sulfide <=> L-Cysteine. O-Acetyl-L-serine + Hydrogen sulfide <=> L-Cysteine + Acetate (R00897, EC 2.5.1.47). Catalysed by cysteine synthase: 125650293.
- 24-Methylenecholesterol <=> 24-epi-Campesterol. 24-Methylenecholesterol + NADPH + H+ <=> 24-epi-Campesterol + NADP+ (R11096, EC 1.3.1.-). Catalysed by Delta24-sterol reductase: 125668364.
- Campest-4-en-3-one <=> 5alpha-Campestan-3-one. Campest-4-en-3-one + NADPH + H+ <=> 5alpha-Campestan-3-one + NADP+ (R07429, EC 1.3.1.22). Catalysed by steroid 5-alpha-reductase: 125661906.
- trans,trans-Farnesyl diphosphate <=> ditrans,polycis-Polyprenyl diphosphate. trans,trans-Farnesyl diphosphate + n Isopentenyl diphosphate <=> ditrans,polycis-Polyprenyl diphosphate + n Diphosphate (R05556, EC 2.5.1.87). Catalysed by ditrans,polycis-polyprenyl diphosphate synthase: 125675896; dehydrodolichyl diphosphate syntase complex subunit NUS1: 125674027.
- trans,trans-Farnesyl diphosphate <=> all-trans-Decaprenyl diphosphate. trans,trans-Farnesyl diphosphate + 7 Isopentenyl diphosphate <=> all-trans-Decaprenyl diphosphate + 7 Diphosphate (R09249, EC 2.5.1.91). Catalysed by decaprenyl-diphosphate synthase subunit 1: 125645992; decaprenyl-diphosphate synthase subunit 2: 125675998.
- trans,trans-Farnesyl diphosphate <=> S-Farnesyl protein. trans,trans-Farnesyl diphosphate + Protein-cysteine <=> S-Farnesyl protein + Diphosphate (R09844, EC 2.5.1.58). Catalysed by protein farnesyltransferase subunit beta: 125652536; protein farnesyltransferase/geranylgeranyltransferase type-1 subunit alpha: 125667685.
- S-Farnesyl protein <=> Protein C-terminal S-farnesyl-L-cysteine. S-Farnesyl protein + H2O <=> Protein C-terminal S-farnesyl-L-cysteine + Peptide (R09845, EC 3.4.24.84). Catalysed by STE24 endopeptidase: 125673481; intramembrane prenyl-peptidase: 125652420.
- Protein C-terminal S-farnesyl-L-cysteine <=> Protein C-terminal S-farnesyl-L-cysteine methyl ester. S-Adenosyl-L-methionine + Protein C-terminal S-farnesyl-L-cysteine <=> S-Adenosyl-L-homocysteine + Protein C-terminal S-farnesyl-L-cysteine methyl ester (R04496, EC 2.1.1.100). Catalysed by protein-S-isoprenylcysteine O-methyltransferase: 125663733.
- Farnesylcysteine <=> 2-trans,6-trans-Farnesal. Farnesylcysteine + Oxygen + H2O <=> 2-trans,6-trans-Farnesal + L-Cysteine + Hydrogen peroxide (R09562, EC 1.8.3.5, 1.8.3.6). Catalysed by prenylcysteine oxidase / farnesylcysteine lyase: 125646162.
- Zymosterol <=> 5alpha-Cholest-8-en-3beta-ol. Zymosterol + NADPH + H+ <=> 5alpha-Cholest-8-en-3beta-ol + NADP+ (R07498, EC 1.3.1.72). Catalysed by Delta24-sterol reductase: 125668364.
- Acyl-carrier protein + Malonyl-CoA <=> Malonyl-[acyl-carrier protein]. Malonyl-CoA + Acyl-carrier protein <=> CoA + Malonyl-[acyl-carrier protein] (R01626, EC 2.3.1.39). Catalysed by [acyl-carrier-protein] S-malonyltransferase: 125652152.
- Acetyl-CoA + Oxaloacetate <=> Citrate. ATP + Citrate + CoA <=> ADP + Orthophosphate + Acetyl-CoA + Oxaloacetate (R00352, EC 2.3.3.8). Catalysed by ATP citrate (pro-S)-lyase: 125677005.
- Acetyl-CoA <=> Malonyl-CoA. ATP + Acetyl-CoA + HCO3- <=> ADP + Orthophosphate + Malonyl-CoA (R00742, EC 6.4.1.2). Catalysed by acetyl-CoA carboxylase / biotin carboxylase 1: 125674126.
- Acetaldehyde <=> Acetate. Acetaldehyde + NAD+ + H2O <=> Acetate + NADH + H+ (R00710, EC 1.2.1.3). Catalysed by aldehyde dehydrogenase (NAD+): 125650221, 125675612; aldehyde dehydrogenase family 9 member A1: 130050972; aldehyde dehydrogenase family 7 member A1: 125650949.
- Acetate <=> Acetyl-CoA. ATP + Acetate + CoA <=> AMP + Diphosphate + Acetyl-CoA (R00235, EC 6.2.1.1). Catalysed by acetyl-CoA synthetase: 125650307, 125668472.
- Propanoyl-CoA + Acetyl-CoA <=> 2-Methylacetoacetyl-CoA. Propanoyl-CoA + Acetyl-CoA <=> CoA + 2-Methylacetoacetyl-CoA (R00927, EC 2.3.1.16). Catalysed by acetyl-CoA acyltransferase 2: 125648424; acetyl-CoA acyltransferase: 125668231; acetyl-CoA acyltransferase 1: 125665909.
- cis-beta-D-Glucosyl-2-hydroxycinnamate <=> cis-2-Hydroxycinnamate. cis-beta-D-Glucosyl-2-hydroxycinnamate + H2O <=> cis-2-Hydroxycinnamate + D-Glucose (R04998, EC 3.2.1.21). Catalysed by beta-glucosidase: 125674036, 125676010.
- trans-Cinnamate <=> Cinnamoyl-CoA. ATP + trans-Cinnamate + CoA <=> AMP + Diphosphate + Cinnamoyl-CoA (R02255, EC 6.2.1.12). Catalysed by 4-coumarate--CoA ligase: 125650259.
- Acetaldehyde <=> Acetate. Acetaldehyde + NADP+ + H2O <=> Acetate + NADPH + H+ (R00711, EC 1.2.1.5). Catalysed by aldehyde dehydrogenase (NAD(P)+): 125645951.
- Very-long-chain acyl-CoA + Malonyl-CoA <=> Very-long-chain 3-oxoacyl-CoA. Very-long-chain acyl-CoA + Malonyl-CoA <=> Very-long-chain 3-oxoacyl-CoA + CO2 + CoA (R10825, EC 2.3.1.199). Catalysed by elongation of very long chain fatty acids protein 6: 125669687; elongation of very long chain fatty acids protein 2: 125668735; elongation of very long chain fatty acids protein 4: 125646218, 125646220, 125651704, 125671029; elongation of very long chain fatty acids protein 7: 125670845.
- Malonyl-CoA <=> Dodecanoyl-[acyl-carrier protein]. Malonyl-CoA + Acetyl-CoA <=> Dodecanoyl-[acyl-carrier protein] (R11671). Catalysed by [acyl-carrier-protein] S-malonyltransferase: 125652152.
- 4-Hydroxybenzoate + all-trans-Nonaprenyl diphosphate <=> 3-Nonaprenyl-4-hydroxybenzoate. all-trans-Nonaprenyl diphosphate + 4-Hydroxybenzoate <=> Diphosphate + 3-Nonaprenyl-4-hydroxybenzoate (R07273, EC 2.5.1.39). Catalysed by 4-hydroxybenzoate polyprenyltransferase: 125654793.
- (9Z,12Z,15Z)-Octadecatrienoic acid <=> Stearidonic acid. (9Z,12Z,15Z)-Octadecatrienoic acid + Reduced acceptor + Oxygen <=> Stearidonic acid + Acceptor + 2 H2O (R07861, EC 1.14.19.-). Catalysed by acyl-CoA 6-desaturase (Delta-6 desaturase): 125679199, 125681219.
- L-Aspartate <=> Oxaloacetate. L-Aspartate + 2-Oxoglutarate <=> Oxaloacetate + L-Glutamate (R00355, EC 2.6.1.1). Catalysed by aspartate aminotransferase, cytoplasmic: 125657642; aspartate aminotransferase, mitochondrial: 125667022.
- Pyruvate <=> Phosphoenolpyruvate. ATP + Pyruvate <=> ADP + Phosphoenolpyruvate (R00200, EC 2.7.1.40). Catalysed by pyruvate kinase: 125658409, 125661222.
- Pyruvate <=> Acetyl-CoA. Pyruvate + CoA + NAD+ <=> Acetyl-CoA + CO2 + NADH + H+ (R00209, EC 1.2.1.104). Catalysed by pyruvate dehydrogenase E1 component subunit alpha: 125658612, 125660492, 125677244; pyruvate dehydrogenase E1 component subunit beta: 125654998; dihydrolipoyl dehydrogenase: 125655615; pyruvate dehydrogenase E2 component (dihydrolipoyllysine-residue acetyltransferase): 125646070.
- Oxaloacetate <=> Phosphoenolpyruvate. GTP + Oxaloacetate <=> GDP + Phosphoenolpyruvate + CO2 (R00431, EC 4.1.1.32). Catalysed by phosphoenolpyruvate carboxykinase (GTP): 125664307, 125664347.
- Oxaloacetate <=> Phosphoenolpyruvate. ITP + Oxaloacetate <=> IDP + Phosphoenolpyruvate + CO2 (R00726, EC 4.1.1.32). Catalysed by phosphoenolpyruvate carboxykinase (GTP): 125664307, 125664347.
- Caffeate <=> Caffeoyl-CoA. ATP + Caffeate + CoA <=> AMP + Diphosphate + Caffeoyl-CoA (R01943, EC 6.2.1.12). Catalysed by 4-coumarate--CoA ligase: 125650259.
- Ferulate <=> Feruloyl-CoA. ATP + Ferulate + CoA <=> AMP + Diphosphate + Feruloyl-CoA (R02194, EC 6.2.1.12). Catalysed by 4-coumarate--CoA ligase: 125650259.
- Sinapyl alcohol <=> Syringyl lignin (R03919, EC 1.11.1.7). Catalysed by peroxiredoxin 6: 125680545.
- Sinapate <=> Sinapoyl-CoA. ATP + Sinapate + CoA <=> AMP + Diphosphate + Sinapoyl-CoA (R02221, EC 6.2.1.12). Catalysed by 4-coumarate--CoA ligase: 125650259.
- 5-Hydroxyferulic acid <=> 5-Hydroxyferuloyl-CoA. 5-Hydroxyferulic acid + CoA + ATP <=> 5-Hydroxyferuloyl-CoA + AMP + Diphosphate (R06583, EC 6.2.1.12). Catalysed by 4-coumarate--CoA ligase: 125650259.
- 3,4-Dihydroxy-L-phenylalanine <=> Dopamine. 3,4-Dihydroxy-L-phenylalanine <=> Dopamine + CO2 (R02080, EC 4.1.1.28). Catalysed by aromatic-L-amino-acid/L-tryptophan decarboxylase: 125645967, 125647889, 125680273.
- Dopamine <=> 3,4-Dihydroxyphenylacetaldehyde. Dopamine + H2O + Oxygen <=> 3,4-Dihydroxyphenylacetaldehyde + Ammonia + Hydrogen peroxide (R04300, EC 1.4.3.4). Catalysed by monoamine oxidase: 125658339, 125667964.
- L-Tyrosine <=> 3-(4-Hydroxyphenyl)pyruvate. L-Tyrosine + H2O + Oxygen <=> 3-(4-Hydroxyphenyl)pyruvate + Ammonia + Hydrogen peroxide (R00729, EC 1.4.3.2). Catalysed by L-amino-acid oxidase: 125650797, 125651195, 125652609.
- L-Tyrosine <=> 3,4-Dihydroxy-L-phenylalanine. L-Tyrosine + Oxygen <=> 3,4-Dihydroxy-L-phenylalanine + H2O (R00731, EC 1.14.18.1). Catalysed by tyrosinase: 125682877.
- L-Tyrosine <=> 3-(4-Hydroxyphenyl)pyruvate. L-Tyrosine + 2-Oxoglutarate <=> 3-(4-Hydroxyphenyl)pyruvate + L-Glutamate (R00734, EC 2.6.1.1, 2.6.1.5). Catalysed by tyrosine aminotransferase: 125675857; aspartate aminotransferase, cytoplasmic: 125657642; aspartate aminotransferase, mitochondrial: 125667022.
- L-Tyrosine <=> Tyramine. L-Tyrosine <=> Tyramine + CO2 (R00736, EC 4.1.1.28). Catalysed by aromatic-L-amino-acid/L-tryptophan decarboxylase: 125645967, 125647889, 125680273.
- Tyramine <=> Dopamine. Tyramine + Oxygen + NADH + H+ <=> Dopamine + NAD+ + H2O (R02383, EC 1.14.18.1). Catalysed by tyrosinase: 125682877.
- L-Tyrosine <=> 3,4-Dihydroxy-L-phenylalanine. L-Tyrosine + Tetrahydrobiopterin + Oxygen <=> 3,4-Dihydroxy-L-phenylalanine + 4a-Hydroxytetrahydrobiopterin (R07212, EC 1.14.16.2). Catalysed by tyrosine 3-monooxygenase: 125673915.
- Coniferyl alcohol <=> Guaiacyl lignin (R02596, EC 1.11.1.7). Catalysed by peroxiredoxin 6: 125680545.
- 4-Coumaryl alcohol <=> p-Hydroxyphenyl lignin (R04007, EC 1.11.1.7). Catalysed by peroxiredoxin 6: 125680545.
- Dimethylallyl diphosphate <=> tRNA containing 6-isopentenyladenosine. Dimethylallyl diphosphate + tRNA adenine <=> Diphosphate + tRNA containing 6-isopentenyladenosine (R01122, EC 2.5.1.75). Catalysed by tRNA dimethylallyltransferase: 125669549.
- Menaquinol <=> 2,3-Epoxymenaquinone. 2,3-Epoxymenaquinone + Gla protein + H2O <=> Menaquinol + Gla protein precursor + CO2 + Oxygen (R09991, EC 4.1.1.90). Catalysed by vitamin K-dependent gamma-carboxylase: 125671143.
- Menaquinone <=> 2,3-Epoxymenaquinone. 2,3-Epoxymenaquinone + Dithiothreitol <=> Menaquinone + Oxidized dithiothreitol + H2O (R09992, EC 1.17.4.4). Catalysed by vitamin-K-epoxide reductase (warfarin-sensitive): 125674842.
- Phylloquinone <=> Vitamin K1 epoxide. Phylloquinone + Oxidized dithiothreitol + H2O <=> Vitamin K1 epoxide + Dithiothreitol (R03511, EC 1.17.4.4). Catalysed by vitamin-K-epoxide reductase (warfarin-sensitive): 125674842.
- Phylloquinol <=> Vitamin K1 epoxide. Gla protein + Vitamin K1 epoxide + H2O <=> Gla protein precursor + Phylloquinol + CO2 + Oxygen (R05144, EC 4.1.1.90). Catalysed by vitamin K-dependent gamma-carboxylase: 125671143.
- L-Histidine <=> Histamine. L-Histidine <=> Histamine + CO2 (R01167, EC 4.1.1.22). Catalysed by histidine decarboxylase: 125660712.
- L-Glutamate <=> 2-Oxoglutarate. 2 L-Glutamate + NAD+ <=> L-Glutamine + 2-Oxoglutarate + NADH + H+ (R00093, EC 1.4.1.14). Catalysed by glutamate synthase (NADH): 125673905.
- 2-Oxoglutarate <=> Succinyl-CoA. 2-Oxoglutarate + CoA + NAD+ <=> Succinyl-CoA + CO2 + NADH + H+ (R08549, EC 1.2.1.105). Catalysed by 2-oxoglutarate dehydrogenase E1 component: 125668059; dihydrolipoyl dehydrogenase: 125655615; 2-oxoglutarate dehydrogenase E2 component (dihydrolipoamide succinyltransferase): 125651567.
- L-Glutamate <=> L-Glutamyl 5-phosphate. ATP + L-Glutamate <=> ADP + L-Glutamyl 5-phosphate (R00239, EC 2.7.2.11). Catalysed by delta-1-pyrroline-5-carboxylate synthetase: 125668359.
- Coproporphyrinogen III <=> Coproporphyrin III. Coproporphyrinogen III + 3 Oxygen <=> Coproporphyrin III + 3 Hydrogen peroxide (R04178, EC 1.3.3.15). Catalysed by protoporphyrinogen/coproporphyrinogen III oxidase: 125659196.
- Heme <=> Heme O. Heme + H2O + trans,trans-Farnesyl diphosphate <=> Heme O + Diphosphate (R07411, EC 2.5.1.141). Catalysed by heme o synthase: 125669874.
- Heme O <=> Heme A. Heme O + H2O + 2 Acceptor <=> Heme A + 2 Reduced acceptor (R07412, EC 1.17.99.9). Catalysed by heme a synthase: 125659014.
- 3-Phospho-D-glycerate <=> 3-Phospho-D-glyceroyl phosphate. ATP + 3-Phospho-D-glycerate <=> ADP + 3-Phospho-D-glyceroyl phosphate (R01512, EC 2.7.2.3). Catalysed by phosphoglycerate kinase: 125679365.
- 3-Phospho-D-glycerate <=> 3-Phosphonooxypyruvate. 3-Phospho-D-glycerate + NAD+ <=> 3-Phosphonooxypyruvate + NADH + H+ (R01513, EC 1.1.1.95). Catalysed by D-3-phosphoglycerate dehydrogenase / 2-oxoglutarate reductase: 125665221.
- L-Serine <=> Pyruvate. L-Serine <=> Pyruvate + Ammonia (R00220, EC 4.3.1.17, 4.3.1.19). Catalysed by threonine dehydratase: 125670165; L-serine/L-threonine ammonia-lyase: 125649382.
- L-Serine <=> O-Phospho-L-serine. O-Phospho-L-serine + H2O <=> L-Serine + Orthophosphate (R00582, EC 3.1.3.3). Catalysed by phosphoserine phosphatase: 125653734.
- O-Phospho-L-serine <=> 3-Phosphonooxypyruvate. O-Phospho-L-serine + 2-Oxoglutarate <=> 3-Phosphonooxypyruvate + L-Glutamate (R04173, EC 2.6.1.52). Catalysed by phosphoserine aminotransferase: 125662550.
- L-Serine <=> L-Cysteine. L-Serine + Hydrogen sulfide <=> L-Cysteine + H2O (R00891, EC 4.2.1.22). Catalysed by cystathionine beta-synthase: 125681670.
- L-Serine <=> L-Cystathionine. L-Serine + L-Homocysteine <=> L-Cystathionine + H2O (R01290, EC 4.2.1.22). Catalysed by cystathionine beta-synthase: 125681670.
- L-Cystathionine <=> L-Cysteine. L-Cystathionine + H2O <=> L-Cysteine + Ammonia + 2-Oxobutanoate (R01001, EC 4.4.1.1). Catalysed by cystathionine gamma-lyase: 125670493.
- L-Cystathionine <=> L-Homocysteine. L-Cystathionine + H2O <=> L-Homocysteine + Ammonia + Pyruvate (R01286, EC 4.4.1.13). Catalysed by kynurenine---oxoglutarate transaminase / cysteine-S-conjugate beta-lyase / glutamine---phenylpyruvate transaminase: 125647520, 125678277.
- L-Homocysteine <=> L-Methionine. 5-Methyltetrahydrofolate + L-Homocysteine <=> Tetrahydrofolate + L-Methionine (R00946, EC 2.1.1.13). Catalysed by 5-methyltetrahydrofolate--homocysteine methyltransferase: 125650288.
- 2-Oxo-5-methylthiopentanoic acid <=> Homomethionine. 2-Oxo-5-methylthiopentanoic acid + L-Amino acid <=> Homomethionine + 2-Oxo acid (R08622, EC 2.6.1.-). Catalysed by branched-chain amino acid aminotransferase: 125683015.
- L-Homocysteine <=> L-Methionine. Betaine + L-Homocysteine <=> N,N-Dimethylglycine + L-Methionine (R02821, EC 2.1.1.5). Catalysed by betaine-homocysteine S-methyltransferase: 125674091, 125674093, 125676132, 125676585, 125677062, 130048310, 130048311.
- L-Homocysteine <=> L-Methionine. S-Methyl-L-methionine + L-Homocysteine <=> 2 L-Methionine (R11063, EC 2.1.1.10). Catalysed by homocysteine S-methyltransferase: 125676132, 130048310, 130048311, 125654815, 125658435, 125676131, 130048255, 130048308.
- D-Glycerate <=> 2-Phospho-D-glycerate. D-Glycerate + ATP <=> 2-Phospho-D-glycerate + ADP (R08572, EC 2.7.1.165). Catalysed by glycerate 2-kinase: 125656984.
- 2-Phospho-D-glycerate <=> Phosphoenolpyruvate. 2-Phospho-D-glycerate <=> Phosphoenolpyruvate + H2O (R00658, EC 4.2.1.11). Catalysed by enolase 4: 125659271.
- 2-Phospho-D-glycerate <=> 3-Phospho-D-glycerate (R01518, EC 5.4.2.11). Catalysed by 2,3-bisphosphoglycerate-dependent phosphoglycerate mutase: 125657566.
- Ammonia <=> L-Glutamine. L-Glutamine + H2O <=> L-Glutamate + Ammonia (R00256, EC 3.5.1.2, 6.3.5.5). Catalysed by glutaminase: 125646108; carbamoyl-phosphate synthase / aspartate carbamoyltransferase / dihydroorotase: 125660475.
- L-Proline <=> (S)-1-Pyrroline-5-carboxylate. L-Proline + NAD+ <=> (S)-1-Pyrroline-5-carboxylate + NADH + H+ (R01248, EC 1.5.1.2). Catalysed by pyrroline-5-carboxylate reductase: 125645539, 125646738.
- L-Proline <=> (S)-1-Pyrroline-5-carboxylate. L-Proline + NADP+ <=> (S)-1-Pyrroline-5-carboxylate + NADPH + H+ (R01251, EC 1.5.1.2). Catalysed by pyrroline-5-carboxylate reductase: 125645539, 125646738.
- L-Proline <=> (S)-1-Pyrroline-5-carboxylate. L-Proline + Quinone <=> (S)-1-Pyrroline-5-carboxylate + Hydroquinone (R01253, EC 1.5.5.2). Catalysed by proline dehydrogenase: 125670127.
- ATP + Glycerol <=> ADP + sn-Glycerol 3-phosphate (R00847, EC 2.7.1.30). Catalysed by glycerol kinase: 125679638, 125679639, 125680558, 130052120.
- ATP + Glycerone <=> ADP + Glycerone phosphate (R01011, EC 2.7.1.29). Catalysed by triose/dihydroxyacetone kinase / FAD-AMP lyase (cyclizing): 125651873, 125652591.
- ADP <=> ATP. ATP + H2O <=> ADP + Orthophosphate (R00086, EC 3.6.1.15, 3.6.1.5). Catalysed by apyrase: 125657546; nucleoside-triphosphatase: 125650630.
- ATP + 1-Acylglycerol <=> ADP + 1-Acyl-sn-glycerol 3-phosphate (R02757, EC 2.7.1.94). Catalysed by acylglycerol kinase: 125680738.
- Links 1-Acylglycerol and Glycerol. 1-Acylglycerol + H2O <=> Glycerol + Fatty acid (R01351, EC 3.1.1.23). Catalysed by acylglycerol lipase: 125655455, 125656837, 125656843; abhydrolase domain-containing protein 16A: 125681032.
- Links Glycerol and D-Glyceraldehyde. Glycerol + NAD+ <=> D-Glyceraldehyde + NADH + H+ (R01036, EC 1.1.1.21). Catalysed by aldehyde reductase: 125679287.
- Links D-Glyceraldehyde and D-Glycerate. D-Glyceraldehyde + NAD+ + H2O <=> D-Glycerate + NADH + H+ (R01752, EC 1.2.1.3). Catalysed by aldehyde dehydrogenase (NAD+): 125650221, 125675612; aldehyde dehydrogenase family 9 member A1: 130050972; aldehyde dehydrogenase family 7 member A1: 125650949.
- Links Triacylglycerol and 1,2-Diacyl-sn-glycerol. Triacylglycerol + H2O <=> 1,2-Diacyl-sn-glycerol + Fatty acid (R02250, EC 3.1.1.3). Catalysed by pancreatic triacylglycerol lipase: 125659319, 125672035, 125672297, 125673170, 125673172, 125673372, 125673374, 125673377, 125673476, 130053443, 130053444, 130053445, 130053446, 130053448, 130053449, 130053450, 130053453, 130053455, 130053456; pancreatic lipase-related protein 1: 125647305, 125665743, 125669848, 125671463, 125671497; pancreatic lipase-related protein 2: 125646176, 130046320; gastric triacylglycerol lipase: 125675695; patatin-like phospholipase domain-containing protein 2: 125682953.
- 1,2-Diacyl-sn-glycerol <=> Phosphatidate. Phosphatidate + H2O <=> 1,2-Diacyl-sn-glycerol + Orthophosphate (R02239, EC 3.1.3.4). Catalysed by phospholipid phosphatase: 125670969, 125683723, 130054728; phosphatidate phosphatase LPIN: 125645916.
- Phosphatidylserine <=> Phosphatidylethanolamine. Phosphatidylserine <=> Phosphatidylethanolamine + CO2 (R02055, EC 4.1.1.65). Catalysed by phosphatidylserine decarboxylase: 125679749.
- Phosphatidylethanolamine <=> Phosphatidate. Phosphatidylethanolamine + H2O <=> Ethanolamine + Phosphatidate (R02051, EC 3.1.4.4). Catalysed by phospholipase D1/2: 125675498; phospholipase D3/4: 125650401.
- Phosphatidate <=> CDP-diacylglycerol. CTP + Phosphatidate <=> Diphosphate + CDP-diacylglycerol (R01799, EC 2.7.7.41). Catalysed by phosphatidate cytidylyltransferase: 125670746.
- Phosphatidylcholine <=> Phosphatidate. Phosphatidylcholine + H2O <=> Phosphatidate + Choline (R01310, EC 3.1.4.4). Catalysed by phospholipase D1/2: 125675498; phospholipase D3/4: 125650401.
